One subsystem of GEM_ADVE_OB3b (junwony/OB3b_GEM), a genome-scale metabolic model of an organism or community that the file does not name: 87 reactions and 16 genes.
The model file names no subsystems; reactions are grouped by the subsystem or pathway that their identifiers have in BiGG, VMH, KEGG or MetaCyc, so a group may be only a fragment of its pathway.

1. Lysophospholipase L1 (2-acylglycerophosphoethanolamine, n-C16:1) (periplasm), EC 3.1.1.5
   H2O + 1-Acyl-sn-glycero-3-phosphoethanolamine hexadec-9-enoyl ⇌ H+ + Glycerophosphoethanolamine + hexadecenoate  (cytosol)
   Genes: ADVE02_v2_12293 or ADVE02_v2_10847

2. Lysophospholipase L2 (2-acylglycerophosphoethanolamine, n-C12:0), EC 3.1.1.5
   H2O + 2-Acyl-sn-glycero-3-phosphoethanolamine dodecanoyl ⇌ H+ + Glycerophosphoethanolamine + ddca  (cytosol)
   Genes: ADVE02_v2_12293 or ADVE02_v2_10847

3. Lysophospholipase L1 (2-acylglycerophosphoethanolamine, n-C18:1) (periplasm), EC 3.1.1.5
   H2O + L-2-Lysophosphatidylethanolamine ⇌ H+ + Glycerophosphoethanolamine + octadecenoate  (cytosol)
   Genes: ADVE02_v2_12293 or ADVE02_v2_10847

4. Lysophospholipase L2 (2-acylglycerophosphoethanolamine, n-C16:0), EC 3.1.1.5
   H2O + 2-Acyl-sn-glycero-3-phosphoethanolamine (n-C16:0) ⇌ H+ + Palmitate + Glycerophosphoethanolamine  (cytosol)
   Genes: ADVE02_v2_12293 or ADVE02_v2_10847

5. Lysophospholipase L1 (2-acylglycerophosphotidate, n-C16:0) (periplasm), EC 3.1.1.5
   H2O + 1-hexadecanoyl-sn-glycerol 3-phosphate ⇌ 2 H+ + Glycerol-3-phosphate + Palmitate  (cytosol)
   Genes: ADVE02_v2_12293 or ADVE02_v2_10847

6. Lysophospholipase L2 (2-acylglycerophosphotidate, n-C12:0), EC 3.1.1.5
   H2O + 2-dodecanoyl-sn-glycerol 3-phosphate ⇌ 2 H+ + Glycerol-3-phosphate + ddca  (cytosol)
   Genes: ADVE02_v2_12293 or ADVE02_v2_10847

7. Lysophospholipase L1 (2-acylglycerophosphotidate, n-C12:0) (periplasm), EC 3.1.1.5
   H2O + 1-dodecanoyl-sn-glycerol 3-phosphate ⇌ H+ + Glycerol-3-phosphate + ddca  (cytosol)
   Genes: ADVE02_v2_12293 or ADVE02_v2_10847

8. Lysophospholipase L2 (2-acylglycerophosphotidate, n-C18:1), EC 3.1.1.5
   H2O + 2-octadec-11-enoyl-sn-glycerol 3-phosphate ⇌ 2 H+ + Glycerol-3-phosphate + octadecenoate  (cytosol)
   Genes: ADVE02_v2_12293 or ADVE02_v2_10847

9. Lysophospholipase L1 (2-acylglycerophosphotidate, n-C18:1) (periplasm), EC 3.1.1.5
   H2O + 1-octadec-11-enoyl-sn-glycerol 3-phosphate ⇌ 2 H+ + Glycerol-3-phosphate + octadecenoate  (cytosol)
   Genes: ADVE02_v2_12293 or ADVE02_v2_10847

10. sn-Glycerol-3-phosphate:NADP+ 2-oxidoreductase, EC 1.1.1.94
   NADP + Glycerol-3-phosphate ⇌ NADPH + H+ + Glycerone-phosphate  (cytosol)
   Genes: ADVE02_v2_12699

11. sn-Glycerol-3-phosphate:NAD+ 2-oxidoreductase, EC 1.1.1.94, 1.1.1.8
   NAD + Glycerol-3-phosphate ⇌ NADH + H+ + Glycerone-phosphate  (cytosol)
   Genes: ADVE02_v2_12699

12. sn-Glycerol-3-phosphate:(acceptor) 2-oxidoreductase, EC 1.1.99.5, 1.1.5.3
   FAD + H+ + Glycerol-3-phosphate ⇌ Glycerone-phosphate + FADH2  (cytosol)
   Genes: ADVE02_v2_12836

13. Phosphatidylglycerol synthase (n-C16:0), EC 2.7.8.5
   Glycerol-3-phosphate + CDP-1,2-dihexadecanoylglycerol ⇌ CMP + Phosphatidylglycerophosphate dihexadecanoyl  (cytosol)
   Genes: ADVE02_v2_10059 and ADVE02_v2_14390

14. Phosphatidylglycerol synthase (n-C18:1), EC 2.7.8.5
   Glycerol-3-phosphate + CDP-1,2-dioctadec-11-enoylglycerol ⇌ CMP + Phosphatidylglycerophosphate dioctadec-11-enoyl  (cytosol)
   Genes: ADVE02_v2_10059 and ADVE02_v2_14390

15. Lysophospholipase L2 (2-acylglycerophosphotidate, n-C18:0), EC 3.1.1.5
   H2O + 2-octadecanoyl-sn-glycerol 3-phosphate ⇌ 2 H+ + Glycerol-3-phosphate + ocdca  (cytosol)
   Genes: ADVE02_v2_12293 or ADVE02_v2_10847

16. Lysophospholipase L1 (2-acylglycerophosphotidate, n-C18:0) (periplasm), EC 3.1.1.5
   H2O + 1-octadecanoyl-sn-glycerol 3-phosphate ⇌ H+ + Glycerol-3-phosphate + ocdca  (cytosol)
   Genes: ADVE02_v2_12293 or ADVE02_v2_10847

17. Lysophospholipase L2 (2-acylglycerophosphotidate, n-C16:1), EC 3.1.1.5
   H2O + 2-hexadec-9-enoyl-sn-glycerol 3-phosphate ⇌ 2 H+ + Glycerol-3-phosphate + hexadecenoate  (cytosol)
   Genes: ADVE02_v2_12293 or ADVE02_v2_10847

18. glycerol-3-phosphate acyltransferase (C12:0), EC 2.3.1.15
   Glycerol-3-phosphate + Dodecanoyl-ACP → ACP + 1-dodecanoyl-sn-glycerol 3-phosphate  (cytosol)
   Genes: ADVE02_v2_14384 and ADVE02_v2_10432

19. 1-tetradecanoyl-sn-glycerol 3-phosphate O-acyltransferase (n-C12:0), EC 2.3.1.51
   H+ + Dodecanoyl-ACP + 1-dodecanoyl-sn-glycerol 3-phosphate → ACP + 1,2-didodecanoyl-sn-glycerol 3-phosphate  (cytosol)
   Genes: ADVE02_v2_10240 and ADVE02_v2_13042

20. CDP-diacylglycerol synthetase (n-C12:0), EC 2.7.7.41
   CTP + 1,2-didodecanoyl-sn-glycerol 3-phosphate ⇌ PPi + H+ + CDP-1,2-didodecanoylglycerol  (cytosol)
   Genes: ADVE02_v2_13501 and ADVE02_v2_10560

21. Phosphatidylserine syntase (n-C12:0), EC 2.7.8.8
   L-Serine + CDP-1,2-didodecanoylglycerol → CMP + 2 H+ + phosphatidylserine didodecanoyl  (cytosol)
   Genes: ADVE02_v2_14465

22. Phosphatidylserine decarboxylase (n-C12:0), EC 4.1.1.65
   2 H+ + phosphatidylserine didodecanoyl ⇌ CO2 + phosphatidylethanolamine didodecanoyl  (cytosol)
   Genes: ADVE02_v2_14466

23. Phosphatidylglycerol synthase (n-C12:0), EC 2.7.8.5
   Glycerol-3-phosphate + CDP-1,2-didodecanoylglycerol ⇌ CMP + Phosphatidylglycerophosphate didodecanoyl  (cytosol)
   Genes: ADVE02_v2_10059 and ADVE02_v2_14390

24. Phosphatidylglycerol synthase (n-C18:0), EC 2.7.8.5
   Glycerol-3-phosphate + CDP-1,2-dioctadecanoylglycerol ⇌ CMP + Phosphatidylglycerophosphate dioctadecanoyl  (cytosol)
   Genes: ADVE02_v2_10059 and ADVE02_v2_14390

25. phosphatidylglycerol phosphate phosphatase (n-C18:0), EC 3.1.3.27
   Phosphatidylglycerophosphate dioctadecanoyl + H2O → H+ + Phosphate + Phosphatidylglycerol dioctadecanoyl  (cytosol)

26. Lysophospholipase L2 (2-acylglycerophosphotidate, n-C16:0), EC 3.1.1.5
   H2O + 2-hexadecanoyl-sn-glycerol 3-phosphate ⇌ 2 H+ + Glycerol-3-phosphate + Palmitate  (cytosol)
   Genes: ADVE02_v2_12293 or ADVE02_v2_10847

27. glycerol-3-phosphate acyltransferase (C14:0), EC 2.3.1.15
   Glycerol-3-phosphate + Myristoyl-ACP → ACP + 1-tetradecanoyl-sn-glycerol 3-phosphate  (cytosol)
   Genes: ADVE02_v2_14384 and ADVE02_v2_10432

28. 1-tetradecanoyl-sn-glycerol 3-phosphate O-acyltransferase (n-C14:0), EC 2.3.1.51
   H+ + Myristoyl-ACP + 1-tetradecanoyl-sn-glycerol 3-phosphate → ACP + 1,2-ditetradecanoyl-sn-glycerol 3-phosphate  (cytosol)
   Genes: ADVE02_v2_10240 and ADVE02_v2_13042

29. CDP-diacylglycerol synthetase (n-C14:0), EC 2.7.7.41
   CTP + 1,2-ditetradecanoyl-sn-glycerol 3-phosphate ⇌ PPi + H+ + CDP-1,2-ditetradecanoylglycerol  (cytosol)
   Genes: ADVE02_v2_13501 and ADVE02_v2_10560

30. Phosphatidylserine syntase (n-C14:0), EC 2.7.8.8
   L-Serine + CDP-1,2-ditetradecanoylglycerol → CMP + 2 H+ + phosphatidylserine ditetradecanoyl  (cytosol)
   Genes: ADVE02_v2_14465

31. Phosphatidylserine decarboxylase (n-C14:0), EC 4.1.1.65
   2 H+ + phosphatidylserine ditetradecanoyl ⇌ CO2 + phosphatidylethanolamine ditetradecanoyl  (cytosol)
   Genes: ADVE02_v2_14466

32. Phosphatidylglycerol synthase (n-C14:0), EC 2.7.8.5
   Glycerol-3-phosphate + CDP-1,2-ditetradecanoylglycerol ⇌ CMP + Phosphatidylglycerophosphate ditetradecanoyl  (cytosol)
   Genes: ADVE02_v2_10059 and ADVE02_v2_14390

33. Lysophospholipase L1 (2-acylglycerophosphotidate, n-C14:0) (periplasm), EC 3.1.1.5
   H2O + 1-tetradecanoyl-sn-glycerol 3-phosphate ⇌ H+ + Glycerol-3-phosphate + Myristic acid  (cytosol)
   Genes: ADVE02_v2_12293 or ADVE02_v2_10847

34. glycerol-3-phosphate acyltransferase (C18:1), EC 2.3.1.15
   2 H+ + Glycerol-3-phosphate + Octadecenoyl-ACP → ACP + 1-octadec-11-enoyl-sn-glycerol 3-phosphate  (cytosol)
   Genes: ADVE02_v2_14384 and ADVE02_v2_10432

35. 1-octadec-7-enoyl-sn-glycerol 3-phosphate O-acyltransferase (n-C18:1), EC 2.3.1.51
   H+ + Octadecenoyl-ACP + 1-octadec-11-enoyl-sn-glycerol 3-phosphate → ACP + 1,2-dioctadec-11-enoyl-sn-glycerol 3-phosphate  (cytosol)
   Genes: ADVE02_v2_10240 and ADVE02_v2_13042

36. CDP-diacylglycerol synthetase (n-C18:1), EC 2.7.7.41
   CTP + 1,2-dioctadec-11-enoyl-sn-glycerol 3-phosphate ⇌ PPi + H+ + CDP-1,2-dioctadec-11-enoylglycerol  (cytosol)
   Genes: ADVE02_v2_13501 and ADVE02_v2_10560

37. Phosphatidylserine syntase (n-C18:1), EC 2.7.8.8
   L-Serine + CDP-1,2-dioctadec-11-enoylglycerol → CMP + 2 H+ + phosphatidylserine dioctadec-11-enoyl  (cytosol)
   Genes: ADVE02_v2_14465

38. Phosphatidylserine decarboxylase (n-C18:1), EC 4.1.1.65
   2 H+ + phosphatidylserine dioctadec-11-enoyl ⇌ CO2 + phosphatidylethanolamine dioctadec-11-enoyl  (cytosol)
   Genes: ADVE02_v2_14466

39. Phosphatidylglycerol synthase (n-C14:1), EC 2.7.8.5
   Glycerol-3-phosphate + CDP-1,2-ditetradec-7-enoylglycerol ⇌ CMP + Phosphatidylglycerophosphate ditetradec-7-enoyl  (cytosol)
   Genes: ADVE02_v2_10059 and ADVE02_v2_14390

40. Lysophospholipase L2 (2-acylglycerophosphotidate, n-C14:0), EC 3.1.1.5
   H2O + 2-tetradecanoyl-sn-glycerol 3-phosphate ⇌ 2 H+ + Glycerol-3-phosphate + Myristic acid  (cytosol)
   Genes: ADVE02_v2_12293 or ADVE02_v2_10847

41. glycerol-3-phosphate acyltransferase (C14:1), EC 2.3.1.15
   2 H+ + Glycerol-3-phosphate + Tetradecenoyl-ACP → ACP + 1-tetradec-7-enoyl-sn-glycerol 3-phosphate  (cytosol)
   Genes: ADVE02_v2_14384 and ADVE02_v2_10432

42. Lysophospholipase L1 (2-acylglycerophosphotidate, n-C14:1) (periplasm), EC 3.1.1.5
   H2O + 1-tetradec-7-enoyl-sn-glycerol 3-phosphate → 2 H+ + Glycerol-3-phosphate + tetradecenoate  (cytosol)
   Genes: ADVE02_v2_12293 or ADVE02_v2_10847

43. glycerol-3-phosphate acyltransferase (C16:1), EC 2.3.1.15
   2 H+ + Glycerol-3-phosphate + Hexadecenoyl-ACP → ACP + 1-hexadec-9-enoyl-sn-glycerol 3-phosphate  (cytosol)
   Genes: ADVE02_v2_14384 and ADVE02_v2_10432

44. 1-hexadec-7-enoyl-sn-glycerol 3-phosphate O-acyltransferase (n-C16:1), EC 2.3.1.51
   H+ + Hexadecenoyl-ACP + 1-hexadec-9-enoyl-sn-glycerol 3-phosphate → ACP + 1,2-dihexadec-9-enoyl-sn-glycerol 3-phosphate  (cytosol)
   Genes: ADVE02_v2_10240 and ADVE02_v2_13042

45. CDP-diacylglycerol synthetase (n-C16:1), EC 2.7.7.41
   CTP + 1,2-dihexadec-9-enoyl-sn-glycerol 3-phosphate ⇌ PPi + H+ + CDP-1,2-dihexadec-9-enoylglycerol  (cytosol)
   Genes: ADVE02_v2_13501 and ADVE02_v2_10560

46. Phosphatidylserine syntase (n-C16:1), EC 2.7.8.8
   L-Serine + CDP-1,2-dihexadec-9-enoylglycerol → CMP + 2 H+ + phosphatidylserine dihexadec-9-enoyl  (cytosol)
   Genes: ADVE02_v2_14465

47. Phosphatidylserine decarboxylase (n-C16:1), EC 4.1.1.65
   2 H+ + phosphatidylserine dihexadec-9-enoyl ⇌ CO2 + phosphatidylethanolamine dihexadec-9enoyl  (cytosol)
   Genes: ADVE02_v2_14466

48. Phosphatidylglycerol synthase (n-C16:1), EC 2.7.8.5
   Glycerol-3-phosphate + CDP-1,2-dihexadec-9-enoylglycerol ⇌ CMP + Phosphatidylglycerophosphate dihexadec-9-enoyl  (cytosol)
   Genes: ADVE02_v2_10059 and ADVE02_v2_14390

49. Lysophospholipase L1 (2-acylglycerophosphotidate, n-C16:1) (periplasm), EC 3.1.1.5
   H2O + 1-hexadec-9-enoyl-sn-glycerol 3-phosphate ⇌ 2 H+ + Glycerol-3-phosphate + hexadecenoate  (cytosol)
   Genes: ADVE02_v2_12293 or ADVE02_v2_10847

50. Lysophospholipase L1 (2-acylglycerophosphoglycerol, n-C16:1) (periplasm), EC 3.1.1.5
   H2O + 1-Acyl-sn-glycero-3-phosphoglycerol hexadec-9-enoyl ⇌ H+ + Glycerophosphoglycerol + hexadecenoate  (cytosol)
   Genes: ADVE02_v2_12293 or ADVE02_v2_10847

51. Glycerophosphodiester phosphodiesterase (Glycerophosphoglycerol), EC 3.1.4.46
   H2O + Glycerophosphoglycerol → H+ + Glycerol-3-phosphate + Glycerol  (cytosol)
   Genes: ADVE02_v2_14293 and ADVE02_v2_14270

52. Lysophospholipase L2 (2-acylglycerophosphoglycerol, n-C12:0), EC 3.1.1.5
   H2O + 2-Acyl-sn-glycero-3-phosphoglycerol dodecanoyl ⇌ H+ + ddca + Glycerophosphoglycerol  (cytosol)
   Genes: ADVE02_v2_12293 or ADVE02_v2_10847

53. Lysophospholipase L1 (2-acylglycerophosphoethanolamine, n-C12:0) (periplasm), EC 3.1.1.5
   H2O + 1-Acyl-sn-glycero-3-phosphoethanolamine dodecanoyl ⇌ H+ + Glycerophosphoethanolamine + ddca  (cytosol)
   Genes: ADVE02_v2_12293 or ADVE02_v2_10847

54. Lysophospholipase L2 (2-acylglycerophosphoethanolamine, n-C18:1), EC 3.1.1.5
   H2O + 2-Acyl-sn-glycero-3-phosphoethanolamine octadec-11-enoyl ⇌ H+ + Glycerophosphoethanolamine + octadecenoate  (cytosol)
   Genes: ADVE02_v2_12293 or ADVE02_v2_10847

55. Lysophospholipase L2 (2-acylglycerophosphoethanolamine, n-C14:0), EC 3.1.1.5
   H2O + 2-Acyl-sn-glycero-3-phosphoethanolamine tetradecanoyl ⇌ H+ + Glycerophosphoethanolamine + Myristic acid  (cytosol)
   Genes: ADVE02_v2_12293 or ADVE02_v2_10847

56. Lysophospholipase L2 (2-acylglycerophosphoethanolamine, n-C18:0), EC 3.1.1.5
   H2O + 2-Acyl-sn-glycero-3-phosphoethanolamine (n-C18:0) ⇌ H+ + Glycerophosphoethanolamine + ocdca  (cytosol)
   Genes: ADVE02_v2_12293 or ADVE02_v2_10847

57. Lysophospholipase L1 (2-acylglycerophosphoethanolamine, n-C14:0) (periplasm), EC 3.1.1.5
   H2O + 1-Acyl-sn-glycero-3-phosphoethanolamine tetradecanoyl ⇌ H+ + Glycerophosphoethanolamine + Myristic acid  (cytosol)
   Genes: ADVE02_v2_12293 or ADVE02_v2_10847

58. sn-Glycero-3-phosphoethanolamine glycerophosphohydrolase, EC 3.1.4.46, 3.1.4.2
   H2O + Glycerophosphoethanolamine → H+ + Glycerol-3-phosphate + Aminoethanol  (cytosol)
   Genes: ADVE02_v2_14270 and ADVE02_v2_14293

59. Lysophospholipase L1 (2-acylglycerophosphoethanolamine, n-C16:0) (periplasm), EC 3.1.1.5
   H2O + 1-Acyl-sn-glycero-3-phosphoethanolamine hexadecanoyl ⇌ H+ + Palmitate + Glycerophosphoethanolamine  (cytosol)
   Genes: ADVE02_v2_12293 or ADVE02_v2_10847

60. Lysophospholipase L1 (2-acylglycerophosphoglycerol, n-C16:0) (periplasm), EC 3.1.1.5
   H2O + 1-Acyl-sn-glycero-3-phosphoglycerol hexadecanoyl ⇌ H+ + Palmitate + Glycerophosphoglycerol  (cytosol)
   Genes: ADVE02_v2_12293 or ADVE02_v2_10847

61. Lysophospholipase L2 (2-acylglycerophosphoglycerol, n-C16:0), EC 3.1.1.5
   H2O + 2-Acyl-sn-glycero-3-phosphoglycerol hexadecanoyl ⇌ H+ + Palmitate + Glycerophosphoglycerol  (cytosol)
   Genes: ADVE02_v2_12293 or ADVE02_v2_10847

62. Lysophospholipase L1 (2-acylglycerophosphoglycerol, n-C18:0) (periplasm), EC 3.1.1.5
   H2O + 1-Acyl-sn-glycero-3-phosphoglycerol octadecanoyl ⇌ H+ + ocdca + Glycerophosphoglycerol  (cytosol)
   Genes: ADVE02_v2_12293 or ADVE02_v2_10847

63. Lysophospholipase L2 (2-acylglycerophosphoglycerol, n-C18:0), EC 3.1.1.5
   H2O + 2-Acyl-sn-glycero-3-phosphoglycerol octadecanoyl ⇌ H+ + ocdca + Glycerophosphoglycerol  (cytosol)
   Genes: ADVE02_v2_12293 or ADVE02_v2_10847

64. Lysophospholipase L1 (2-acylglycerophosphoglycerol, n-C14:1) (periplasm), EC 3.1.1.5
   H2O + 1-Acyl-sn-glycero-3-phosphoglycerol tetradec-7-enoyl ⇌ H+ + Glycerophosphoglycerol + tetradecenoate  (cytosol)
   Genes: ADVE02_v2_12293 or ADVE02_v2_10847

65. Lysophospholipase L2 (2-acylglycerophosphoglycerol, n-C14:0), EC 3.1.1.5
   H2O + 2-Acyl-sn-glycero-3-phosphoglycerol tetradecanoyl ⇌ H+ + Glycerophosphoglycerol + Myristic acid  (cytosol)
   Genes: ADVE02_v2_12293 or ADVE02_v2_10847

66. Lysophospholipase L2 (2-acylglycerophosphoglycerol, n-C18:1), EC 3.1.1.5
   H2O + 2-Acyl-sn-glycero-3-phosphoglycerol octadec-11-enoyl ⇌ H+ + Glycerophosphoglycerol + octadecenoate  (cytosol)
   Genes: ADVE02_v2_12293 or ADVE02_v2_10847

67. Lysophospholipase L1 (2-acylglycerophosphoglycerol, n-C12:0) (periplasm), EC 3.1.1.5
   H2O + 1-Acyl-sn-glycero-3-phosphoglycerol dodecanoyl ⇌ H+ + ddca + Glycerophosphoglycerol  (cytosol)
   Genes: ADVE02_v2_12293 or ADVE02_v2_10847

68. Lysophospholipase L1 (2-acylglycerophosphoglycerol, n-C14:0) (periplasm), EC 3.1.1.5
   H2O + 1-Acyl-sn-glycero-3-phosphoglycerol tetradecanoyl ⇌ H+ + Glycerophosphoglycerol + Myristic acid  (cytosol)
   Genes: ADVE02_v2_12293 or ADVE02_v2_10847

69. Lysophospholipase L1 (2-acylglycerophosphoglycerol, n-C18:1) (periplasm), EC 3.1.1.5
   H2O + 1-Acyl-sn-glycero-3-phosphoglycerol octadec-11-enoyl ⇌ H+ + Glycerophosphoglycerol + octadecenoate  (cytosol)
   Genes: ADVE02_v2_12293 or ADVE02_v2_10847

70. Lysophospholipase L2 (2-acylglycerophosphoglycerol, n-C16:1), EC 3.1.1.5
   H2O + 2-Acyl-sn-glycero-3-phosphoglycerol hexadec-9-enoyl ⇌ H+ + Glycerophosphoglycerol + hexadecenoate  (cytosol)
   Genes: ADVE02_v2_12293 or ADVE02_v2_10847

71. Lysophospholipase L2 (2-acylglycerophosphoethanolamine, n-C16:1), EC 3.1.1.5
   H2O + 2-Acyl-sn-glycero-3-phosphoethanolamine hexadec-9-enoyl ⇌ H+ + Glycerophosphoethanolamine + hexadecenoate  (cytosol)
   Genes: ADVE02_v2_12293 or ADVE02_v2_10847

72. Lysophospholipase L1 (2-acylglycerophosphoethanolamine, n-C14:1) (periplasm), EC 3.1.1.5
   H2O + 1-Acyl-sn-glycero-3-phosphoethanolamine tetradec-7-enoyl ⇌ H+ + Glycerophosphoethanolamine + tetradecenoate  (cytosol)
   Genes: ADVE02_v2_12293 or ADVE02_v2_10847

73. 1-tetradec-7-enoyl-sn-glycerol 3-phosphate O-acyltransferase (n-C14:1), EC 2.3.1.51
   H+ + Tetradecenoyl-ACP + 1-tetradec-7-enoyl-sn-glycerol 3-phosphate → ACP + 1,2-ditetradec-7-enoyl-sn-glycerol 3-phosphate  (cytosol)
   Genes: ADVE02_v2_10240 and ADVE02_v2_13042

74. CDP-diacylglycerol synthetase (n-C14:1), EC 2.7.7.41
   CTP + 1,2-ditetradec-7-enoyl-sn-glycerol 3-phosphate ⇌ PPi + H+ + CDP-1,2-ditetradec-7-enoylglycerol  (cytosol)
   Genes: ADVE02_v2_13501 and ADVE02_v2_10560

75. Phosphatidylserine syntase (n-C14:1), EC 2.7.8.8
   L-Serine + CDP-1,2-ditetradec-7-enoylglycerol → CMP + 2 H+ + phosphatidylserine ditetradec-7-enoyl  (cytosol)
   Genes: ADVE02_v2_14465

76. Phosphatidylserine decarboxylase (n-C14:1), EC 4.1.1.65
   2 H+ + phosphatidylserine ditetradec-7-enoyl ⇌ CO2 + phosphatidylethanolamine ditetradec-7-enoyl  (cytosol)
   Genes: ADVE02_v2_14466

77. sn-Glycero-3-phosphocholine glycerophosphohydrolase, EC 3.1.4.46, 3.1.4.2
   H2O + Glycerophosphocholine → H+ + Glycerol-3-phosphate + Choline  (cytosol)
   Genes: ADVE02_v2_14270 and ADVE02_v2_14293

78. CDP-diacylglycerol synthetase (n-C18:0), EC 2.7.7.41
   CTP + 1,2-dioctadecanoyl-sn-glycerol 3-phosphate ⇌ PPi + H+ + CDP-1,2-dioctadecanoylglycerol  (cytosol)
   Genes: ADVE02_v2_13501 and ADVE02_v2_10560

79. Phosphatidylserine syntase (n-C18:0), EC 2.7.8.8
   L-Serine + CDP-1,2-dioctadecanoylglycerol → CMP + 2 H+ + phosphatidylserine dioctadecanoyl  (cytosol)
   Genes: ADVE02_v2_14465

80. Phosphatidylserine decarboxylase (n-C18:0), EC 4.1.1.65
   2 H+ + phosphatidylserine dioctadecanoyl ⇌ CO2 + phosphatidylethanolamine dioctadecanoyl  (cytosol)
   Genes: ADVE02_v2_14466

81. Lysophospholipase L2 (2-acylglycerophosphoglycerol, n-C14:1), EC 3.1.1.5
   H2O + 2-Acyl-sn-glycero-3-phosphoglycerol tetradec-7-enoyl → H+ + Glycerophosphoglycerol + tetradecenoate  (cytosol)
   Genes: ADVE02_v2_12293 or ADVE02_v2_10847

82. Lysophospholipase L2 (2-acylglycerophosphoethanolamine, n-C14:1), EC 3.1.1.5
   H2O + 2-Acyl-sn-glycero-3-phosphoethanolamine tetradec-7-enoyl → H+ + Glycerophosphoethanolamine + tetradecenoate  (cytosol)
   Genes: ADVE02_v2_12293 or ADVE02_v2_10847

83. CDP-diacylglycerol synthetase (n-C16:0), EC 2.7.7.41
   CTP + 1,2-dihexadecanoyl-sn-glycerol 3-phosphate ⇌ PPi + H+ + CDP-1,2-dihexadecanoylglycerol  (cytosol)
   Genes: ADVE02_v2_13501 and ADVE02_v2_10560

84. Phosphatidylserine syntase (n-C16:0), EC 2.7.8.8
   L-Serine + CDP-1,2-dihexadecanoylglycerol → CMP + 2 H+ + phosphatidylserine dihexadecanoyl  (cytosol)
   Genes: ADVE02_v2_14465

85. Phosphatidylserine decarboxylase (n-C16:0), EC 4.1.1.65
   2 H+ + phosphatidylserine dihexadecanoyl ⇌ CO2 + phosphatidylethanolamine dihexadecanoyl  (cytosol)
   Genes: ADVE02_v2_14466

86. Lysophospholipase L1 (2-acylglycerophosphoethanolamine, n-C18:0) (periplasm), EC 3.1.1.5
   H2O + H+ + L-2-Lysophosphatidylethanolamine → Glycerophosphoethanolamine + ocdca  (cytosol)
   Genes: ADVE02_v2_12293 or ADVE02_v2_10847

87. Lysophospholipase L2 (2-acylglycerophosphotidate, n-C14:1), EC 3.1.1.5
   H2O + 2-tetradec-7-enoyl-sn-glycerol 3-phosphate → 2 H+ + Glycerol-3-phosphate + tetradecenoate  (cytosol)
   Genes: ADVE02_v2_12293 or ADVE02_v2_10847

Subsystem: Glycerophospholipid metabolism